Organism: Caenorhabditis elegans
Category: Metabolite Pathway / Metabolic

Description
A triglyceride (TG, triacylglycerol, TAG, or triacylglyceride) is an ester derived from glycerol and three fatty acids. Triglycerides are the main constituents of body fat in humans and other animals, as well as vegetable fat (Wikipedia). De novo biosynthesis of triglycerides is also known as the phosphatidic acid pathway. All membrane-localized enzymes are coloured dark green in the image. First, dihydroxyacetone phosphate (or glycerone phosphate) from glycolysis is used by the cytoplasmic enzyme glycerol-3-phosphate dehydrogenase [NAD(+)] to synthesize sn-glycerol 3-phosphate. Second, the mitochondrial outer membrane enzyme glycerol-3-phosphate acyltransferase esterifies an acyl-group to the sn-1 position of sn-glycerol 3-phosphate to form 1-acyl-sn-glycerol 3-phosphate (lysophosphatidic acid or LPA). The next three steps are localized to the endoplasmic reticulum membrane. The enzyme 1-acyl-sn-glycerol-3-phosphate acyltransferase converts LPA into phosphatidic acid (1,2-diacyl-sn-glycerol 3-phosphate) by esterifying an acyl-group to the sn-2 position of the glycerol backbone. Next, phosphatidate phosphatase catalyzes the conversion of phosphatidic acid into diacylglycerol. Last, the enzyme diacylglycerol O-acyltransferase synthesizes triacylglycerol from diacylglycerol and a fatty acyl-CoA.

Proteins
Probable glycerol-3-phosphate dehydrogenase 2 (gpdh-2, P34517); O-acyltransferase (mboa-2, Q9NCE1); LiPIN (Mammalian lipodystrophy associated) homolog (lpin-1, Q9XXT5); Putative 1-acyl-sn-glycerol-3-phosphate acyltransferase acl-1 (acl-1, Q93841); Probable glycerol-3-phosphate acyltransferase, mitochondrial (acl-6, Q22949)

Metabolites
Coenzyme A; DG(14:0/18:2(9Z,12Z)/0:0); Dihydroxyacetone phosphate; Glycerol 3-phosphate; Hydrogen Ion; LPA(14:0/0:0); Linoleoyl-CoA; NAD; NADH; PA(14:0/18:2(9Z,12Z)); Phosphate; TG(14:0/18:2(9Z,12Z)/18:2(9Z,12Z)); Tetradecanoyl-CoA; Water

Steps
1. NADH + Dihydroxyacetone phosphate + Hydrogen Ion => NAD + Glycerol 3-phosphate; enzyme: Glycerol-3-phosphate dehydrogenase [NAD(+)], cytoplasmic (gpdh-2)
2. Tetradecanoyl-CoA + Glycerol 3-phosphate => Coenzyme A + LPA(14:0/0:0); enzyme: Probable glycerol-3-phosphate acyltransferase, mitochondrial (acl-6)
3. Transport: LPA(14:0/0:0) [Mitochondrial Outer Membrane] => LPA(14:0/0:0) [Endoplasmic Reticulum Membrane]
4. Linoleoyl-CoA + LPA(14:0/0:0) => Coenzyme A + PA(14:0/18:2(9Z,12Z)); enzyme: Putative 1-acyl-sn-glycerol-3-phosphate acyltransferase acl-1 (acl-1)
5. Water + PA(14:0/18:2(9Z,12Z)) => DG(14:0/18:2(9Z,12Z)/0:0) + Phosphate; enzyme: LiPIN (Mammalian lipodystrophy associated) homolog (lpin-1)
6. Linoleoyl-CoA + DG(14:0/18:2(9Z,12Z)/0:0) => Coenzyme A + TG(14:0/18:2(9Z,12Z)/18:2(9Z,12Z)); enzyme: O-acyltransferase (mboa-2)

Linked pathways
Glycolysis via Dihydroxyacetone phosphate

References
PMID 8944226, PMID 28978773, PMID 26121959, PMID 7906398, PMID 9851916, PMID 11171173

Pathway: De Novo Triacylglycerol Biosynthesis TG(14:0/18:2(9Z,12Z)/18:2(9Z,12Z)) (SMP0085543, PW086562)